One subsystem of SRR9275225.asm1 (Gibbons-Lab/2021_microbiome_course_data), a genome-scale metabolic model of an organism or community that the file does not name: 45 reactions and 31 genes.
The model file names no subsystems; reactions are grouped by the subsystem or pathway that their identifiers have in BiGG, VMH, KEGG or MetaCyc, so a group may be only a fragment of its pathway.

- L Arabinitol [extracellular space] <-> L Arabinitol [cytosol]. L arabinitol transport via passive diffusion, no gene assigned.
- 4-Aminobutanoate [extracellular space] + H+ [extracellular space] -> 4-Aminobutanoate [cytosol] + H+ [cytosol]. 4 aminobutyrate reversible transport in via proton symport, encoded by k141_75_24.
- Acetaldehyde [extracellular space] <-> Acetaldehyde [cytosol]. Acetaldehyde reversible transport, spontaneous (no gene).
- N-Acetyl-D-mannosamine [extracellular space] + Phosphoenolpyruvate [cytosol] -> N-Acetyl-D-mannosamine 6-phosphate [cytosol] + Pyruvate [cytosol]. N-acetyl-D-mannosamine transport via PTS, encoded by k141_36_70.
- N-Acetylneuraminate [extracellular space] + H+ [extracellular space] -> N-Acetylneuraminate [cytosol] + H+ [cytosol]. N-acetylneuraminate proton symport, encoded by k141_10_31.
- 2-Oxoglutarate [extracellular space] + H+ [extracellular space] -> 2-Oxoglutarate [cytosol] + H+ [cytosol]. 2 oxoglutarate reversible transport via symport, encoded by k141_24_159 or k141_32_15.
- L-Alanine [extracellular space] + H+ [extracellular space] -> L-Alanine [cytosol] + H+ [cytosol]. L alanine reversible transport via proton symport, encoded by k141_10_61.
- L-Alanine [extracellular space] + Sodium [extracellular space] -> L-Alanine [cytosol] + Sodium [cytosol]. Alanine-Sodium symporter, encoded by k141_10_61 or k141_24_175 or k141_61_4.
- L-Arginine [extracellular space] + H+ [extracellular space] -> L-Arginine [cytosol] + H+ [cytosol]. L arganine reversible transport via proton symport, encoded by k141_61_4 or k141_75_24.
- L-Arginine [extracellular space] <-> L-Arginine [cytosol]. ARGtiDF, encoded by k141_24_175 or k141_61_4.
- ATP [cytosol] + 2 Calcium [cytosol] + H2O [cytosol] -> ADP [cytosol] + 2 Calcium [extracellular space] + H+ [extracellular space] + Phosphate [cytosol]. CAATPS, encoded by k141_61_122.
- CO2 [extracellular space] <-> CO2 [cytosol]. CO2 transporter via diffusion, spontaneous (no gene).
- ATP [cytosol] + Deoxyribose [extracellular space] + H2O [cytosol] -> ADP [cytosol] + Deoxyribose [cytosol] + H+ [cytosol] + Phosphate [cytosol]. Deoxyribose transport via ABC system, encoded by k141_24_42 and k141_32_34 and k141_32_37.
- Ethanolamine [extracellular space] <-> Ethanolamine [cytosol]. Ethanolamine transport via diffusion  extracellular, no gene assigned.
- Fe2+ [extracellular space] -> Fe2+ [cytosol]. Iron  II  transport, encoded by k141_71_27 or k141_72_33.
- N-Formimidoyl-L-glutamate [cytosol] <-> N-Formimidoyl-L-glutamate [extracellular space]. Transport of N-Formimidoyl-L-Glutamate, no gene assigned.
- Glycolaldehyde [extracellular space] <-> Glycolaldehyde [cytosol]. Glycoaldehydye reversible transport, no gene assigned.
- D-Glucose [extracellular space] + H+ [extracellular space] -> D-Glucose [cytosol] + H+ [cytosol]. D-glucose transport in via proton symport, encoded by k141_45_7.
- D-Glyceraldehyde [extracellular space] <-> D-Glyceraldehyde [cytosol]. Glyceraldehyde facilitated diffusion, encoded by k141_36_69.
- Glycolate [extracellular space] <-> Glycolate [cytosol]. Glycolate transport via diffusion, no gene assigned.
- Glycerol [cytosol] <-> Glycerol [extracellular space]. Glycerol transport via channel, encoded by k141_36_69.
- Glycine [extracellular space] + H+ [extracellular space] -> Glycine [cytosol] + H+ [cytosol]. Glycine reversible transport via proton symport, encoded by k141_10_61 or k141_10_65.
- Guanine [extracellular space] + H+ [extracellular space] -> Guanine [cytosol] + H+ [cytosol]. Guanine reversible transport via proton symport, encoded by k141_24_192.
- H2O [extracellular space] <-> H2O [cytosol]. H2O transport via diffusion, encoded by k141_36_69 or k141_58_31 (can also be spontaneous).
- H+ [extracellular space] + Hypoxanthine [extracellular space] -> H+ [cytosol] + Hypoxanthine [cytosol]. Hypoxanthine reversible transport via proton symport, encoded by k141_24_192.
- H+ [extracellular space] + Potassium [extracellular space] -> H+ [cytosol] + Potassium [cytosol]. Potassium reversible transport  via proton symport, encoded by k141_61_113 or k141_61_114 or (k141_61_113 and k141_61_114).
- H+ [extracellular space] + L-Lysine [extracellular space] -> H+ [cytosol] + L-Lysine [cytosol]. L lysine reversible transport via proton symport, encoded by k141_75_24.
- L-Lysine [extracellular space] <-> L-Lysine [cytosol]. LYStiDF, encoded by k141_24_175 or k141_61_4 or k141_75_24 or k141_7_18.
- ATP [cytosol] + H2O [cytosol] + Maltotetraose [extracellular space] -> ADP [cytosol] + H+ [cytosol] + Maltotetraose [cytosol] + Phosphate [cytosol]. Maltotetraose transport via ABC system (EC 3.6.3), encoded by k141_24_96.
- H+ [extracellular space] + Maltose [extracellular space] -> H+ [cytosol] + Maltose [cytosol]. Maltose transport in via proton symport, encoded by k141_10_31.
- H+ [extracellular space] + D-Mannose [extracellular space] -> H+ [cytosol] + D-Mannose [cytosol]. D mannose transport in via proton symport, encoded by k141_10_31 or k141_24_104 or k141_32_112.
- H+ [extracellular space] + Sodium [cytosol] -> H+ [cytosol] + Sodium [extracellular space]. Sodium proton antiporter  HNA is 11, encoded by k141_3_2 or k141_43_19.
- Nicotinamide [extracellular space] <-> Nicotinamide [cytosol]. Nicotinamide acid uptake, no gene assigned.
- Ammonium [extracellular space] <-> Ammonium [cytosol]. Ammonia reversible transport, encoded by k141_36_94.
- Protoheme [extracellular space] <-> Protoheme [cytosol]. Heme transport, no gene assigned.
- H+ [extracellular space] + Phosphate [extracellular space] -> H+ [cytosol] + Phosphate [cytosol]. Phosphate reversible transport via symport, encoded by k141_38_31.
- H+ [extracellular space] + L-Proline [extracellular space] -> H+ [cytosol] + L-Proline [cytosol]. L proline reversible transport via proton symport, encoded by k141_10_65 or k141_32_15 or k141_4_33.
- Sodium [extracellular space] + L-Proline [extracellular space] -> Sodium [cytosol] + L-Proline [cytosol]. Na+/Proline-L symporter, encoded by k141_4_33.
- H+ [extracellular space] + Spermidine [cytosol] -> H+ [cytosol] + Spermidine [extracellular space]. Spermidine transport in via proton antiport, no gene assigned.
- H+ [extracellular space] + Sucrose [extracellular space] -> H+ [cytosol] + Sucrose [cytosol]. Sucrose transport in via proton symport, encoded by k141_10_31.
- Uracil [extracellular space] <-> Uracil [cytosol]. Uracil transport via facilated diffusion, encoded by k141_38_25.
- Urea [extracellular space] <-> Urea [cytosol]. Urea transport via facilitate diffusion, encoded by k141_36_69.
- Ornithine [extracellular space] <-> Ornithine [cytosol]. Ornithine transport via diffusion, encoded by k141_24_175 or k141_61_4.
- Ornithine [cytosol] + Putrescine [extracellular space] <-> Ornithine [extracellular space] + Putrescine [cytosol]. Putrescine/ornithine antiporter, encoded by k141_24_175.
- H+ [extracellular space] + Ornithine [extracellular space] -> H+ [cytosol] + Ornithine [cytosol]. Orntithine reversible transport in via proton symport, encoded by k141_75_24.

Genes: k141_75_24, k141_36_70, k141_10_31, k141_24_159, k141_32_15, k141_10_61, k141_24_175, k141_61_4, k141_61_122, k141_24_42, k141_32_34, k141_32_37, k141_71_27, k141_72_33, k141_45_7, k141_36_69, k141_10_65, k141_24_192, k141_58_31, k141_61_113, k141_61_114, k141_7_18, k141_24_96, k141_24_104, k141_32_112, k141_3_2, k141_43_19, k141_36_94, k141_38_31, k141_4_33, k141_38_25

Subsystem: Transport, extracellular